One subsystem of I2R16 (sirno/misosoup), a genome-scale metabolic model of an organism or community that the file does not name: 3 reactions and 3 genes.
The model file names no subsystems; reactions are grouped by the subsystem or pathway that their identifiers have in BiGG, VMH, KEGG or MetaCyc, so a group may be only a fragment of its pathway.

1. FMNH2 dependent monooxygenase
   Reduced FMN + O2 + Taurine → Aminoacetaldehyde + FMN + H+ + H2O + Sulfite  (cytosol)

2. Aminoacetaldehyde oxidation
   Aminoacetaldehyde + H2O + NAD+ → Glycine + 2 H+ + NADH  (cytosol)
   Genes: SEED_fig_6666666_304747_peg_107

3. Sulfite reductase (NADPH2), EC 1.8.1.2
   5 H+ + 3 NADPH + Sulfite → 3 H2O + Hydrogen sulfide + 3 NADP+  (cytosol)
   Genes: SEED_fig_6666666_304747_peg_2822 or (SEED_fig_6666666_304747_peg_2821 and SEED_fig_6666666_304747_peg_2822)

Genes: SEED_fig_6666666_304747_peg_107, SEED_fig_6666666_304747_peg_2822, SEED_fig_6666666_304747_peg_2821

Subsystem: Sulfur metabolism